# Carbon metabolism - Nitrosomonas domestica wSCUT-1
KEGG pathway ndm01200
Organism: Nitrosomonas domestica wSCUT-1
Derived from the reference map by orthology, which does not show that the pathway is active here.
Only part of this genome's gene assignments is listed here.
Class: Pathway map

Reactions
* Fumarate <=> (S)-Malate. (S)-Malate <=> Fumarate + H2O (R01082, EC 4.2.1.2). Catalysed by fumarate hydratase, class II: fumC (RBH92_06720).
* Succinate <=> Succinyl-CoA. ATP + Succinate + CoA <=> ADP + Orthophosphate + Succinyl-CoA (R00405, EC 6.2.1.5). Catalysed by succinyl-CoA synthetase alpha subunit: sucD (RBH92_10360).
* 3-Phospho-D-glycerate <=> 2-Phospho-D-glycerate. 2-Phospho-D-glycerate <=> 3-Phospho-D-glycerate (R01518, EC 5.4.2.11). Catalysed by 2,3-bisphosphoglycerate-dependent phosphoglycerate mutase: gpmA (RBH92_01410).
* Phosphoenolpyruvate => Pyruvate. ATP + Pyruvate <=> ADP + Phosphoenolpyruvate (R00200, EC 2.7.1.40). Catalysed by pyruvate kinase: pyk (RBH92_13080).
* Glycine => Ammonia. Glycine + Tetrahydrofolate + NAD+ <=> 5,10-Methylenetetrahydrofolate + Ammonia + CO2 + NADH + H+ (R01221, EC 1.4.1.27). Catalysed by glycine cleavage system T protein (aminomethyltransferase): gcvT (RBH92_07330).
* Acetate => Acetyl-CoA. ATP + Acetate + CoA <=> AMP + Diphosphate + Acetyl-CoA (R00235, EC 6.2.1.1). Catalysed by acetyl-CoA synthetase: acs (RBH92_08230).
* [Protein]-S8-aminomethyldihydrolipoyllysine + Tetrahydrofolate <=> Dihydrolipoylprotein + 5,10-Methylenetetrahydrofolate + Ammonia (R04125, EC 2.1.2.10). Catalysed by glycine cleavage system T protein (aminomethyltransferase): gcvT.
* L-Serine => Ammonia + Pyruvate. L-Serine <=> Pyruvate + Ammonia (R00220, EC 4.3.1.19). Catalysed by threonine dehydratase: ilvA (RBH92_12920).
